Alanine and Aspartate Metabolism in an organism or community that the file does not name
Subsystem of SRR9220364.asm1 (Gibbons-Lab/2021_microbiome_course_data), a genome-scale metabolic model of an organism or community that the file does not name. It holds 5 reactions and 11 genes.
The model file names no subsystems; reactions are grouped by the subsystem or pathway that their identifiers have in BiGG, VMH, KEGG or MetaCyc, so a group may be only a fragment of its pathway.

- L-Alanine <-> D-Alanine in the cytosol. Alanine racemase (EC 5.1.1.1), encoded by k141_28_63 or k141_9_23.
- 2-Oxoglutarate + L-Alanine <-> L-Glutamate + Pyruvate in the cytosol. L-alanine transaminase (EC 2.6.1.2), encoded by k141_8_19 or k141_9_410.
- 2-Oxoglutarate + L-Aspartate <-> L-Glutamate + Oxaloacetate in the cytosol. Aspartate transaminase (EC 2.6.1.1), encoded by k141_24_199 or k141_24_249 or k141_7_50 or k141_8_19 or k141_9_39 or k141_9_410.
- L-Asparagine + H2O -> L-Aspartate + Ammonium in the cytosol. L-asparaginase (EC 3.5.1.1, 3.5.1.38, 3.5.5.4), encoded by k141_13_52 or k141_7_1 or k141_9_322.
- L-Aspartate + ATP + L-Glutamine + H2O -> AMP + L-Asparagine + L-Glutamate + H+ + Diphosphate in the cytosol. Asparagine synthase (glutamine-hydrolysing) (EC 6.3.5.4), encoded by k141_9_322.